SRR9220304.asm1 (Gibbons-Lab/2021_microbiome_course_data): Alanine and Aspartate Metabolism
Organism: an organism or community that the file does not name
7 reactions and 12 genes.
The model file names no subsystems; reactions are grouped by the subsystem or pathway that their identifiers have in BiGG, VMH, KEGG or MetaCyc, so a group may be only a fragment of its pathway.

reaction | equation | compartment | EC | gene rule | PMID
Alanine racemase | L-Alanine <=> D-Alanine | cytosol | 5.1.1.1 | k141_46_2 or k141_71_155 | -
L-alanine transaminase | 2-Oxoglutarate + L-Alanine <=> L-Glutamate + Pyruvate | cytosol | 2.6.1.2 | k141_32_47 or k141_37_84 or k141_64_48 or k141_74_21 | -
Aspartate transaminase | 2-Oxoglutarate + L-Aspartate <=> L-Glutamate + Oxaloacetate | cytosol | 2.6.1.1 | k141_29_20 or k141_32_47 or k141_48_5 or k141_64_48 or k141_74_21 | -
L-asparaginase | L-Asparagine + H2O => L-Aspartate + Ammonium | cytosol | 3.5.1.1, 3.5.1.38, 3.5.5.4 | k141_71_149 or k141_73_21 | -
Asparagine synthase (glutamine-hydrolysing) | L-Aspartate + ATP + L-Glutamine + H2O => AMP + L-Asparagine + L-Glutamate + H+ + Diphosphate | cytosol | 6.3.5.4 | k141_73_21 | -
L-aspartate oxidase | L-Aspartate + H2O + O2 => Hydrogen peroxide + Ammonium + Oxaloacetate | cytosol | 1.4.3.16, 1.4.3.2 | k141_27_11 | -
L-aspartase | L-Aspartate => Fumarate + Ammonium | cytosol | 4.3.1.1 | k141_46_90 | -

Genes: k141_46_2, k141_71_155, k141_32_47, k141_37_84, k141_64_48, k141_74_21, k141_71_149, k141_73_21, k141_27_11, k141_46_90, k141_29_20, k141_48_5